One subsystem of AGORA2 Pseudomonas putida DOT T1E, a genome-scale metabolic model of Pseudomonas putida DOT T1E, version 2.01: 14 reactions and 17 genes.
Reactions are grouped by the subsystem they have in other AGORA2 strains.

reaction | equation | compartment | EC | gene rule | PMID
3,4-Dihydroxy-2-butanone-4-phosphate synthase | D-ribulose 5-phosphate(2-) → 3,4-dihydroxy-2-butanone 4-phosphate + Formate + proton | cytoplasm | 4.1.99.12 | 1196325.3."3487_6.peg or 1196325.3.349_6.peg or 1196325.3.5706_6".peg | -
riboflavin synthase | 4-(1-D-Ribitylamino)-5-aminouracil + 3,4-dihydroxy-2-butanone 4-phosphate → 6,7-Dimethyl-8-(1-D-ribityl)lumazine + 2 Water + hydrogenphosphate | cytoplasm | 2.5.1.9 | 1196325.3.3488_8.peg | -
riboflavin synthase | 2 6,7-Dimethyl-8-(1-D-ribityl)lumazine → 4-(1-D-Ribitylamino)-5-aminouracil + Riboflavin | cytoplasm | 2.5.1.9 | 1196325.3."3486_10.peg or 1196325.3.469_10".peg | -
Riboflavin Kinase | ATP + Riboflavin → ADP + FMN + proton | cytoplasm | 2.7.1.26 | 1196325.3.5649_17_19.peg | -
FMN Adenylyltransferase | ATP + FMN + proton → Flavin adenine dinucleotide oxidized + Diphosphate | cytoplasm | 2.7.7.2 | 1196325.3.5649_17_19.peg | -
FMN reductase | FMN + proton + Nicotinamide adenine dinucleotide - reduced → Reduced FMN + Nicotinamide adenine dinucleotide | cytoplasm | 1.5.1.29 | T1E_RS24685 or T1E_RS15180 | -
diaminohydroxyphosphoribosylaminopryrimidine deaminase (25drapp) | 2,5-Diamino-6-(ribosylamino)-4-(3H)-pyrimidinone 5-phosphate + Water + proton → 5-Amino-6-(5-phosphoribosylamino)uracil + Ammonium | cytoplasm | 3.5.4.26 | 1196325.3.3485_2_5.peg | -
5-amino-6-(5-phosphoribosylamino)uracil reductase | 5-Amino-6-(5-phosphoribosylamino)uracil + proton + Nicotinamide adenine dinucleotide phosphate - reduced → 5-Amino-6-(5-phosphoribitylamino)uracil + Nicotinamide adenine dinucleotide phosphate | cytoplasm | 1.1.1.193 | 1196325.3.3485_2_5.peg | -
pyrimidine phosphatase | 5-Amino-6-(5-phosphoribitylamino)uracil + Water → 4-(1-D-Ribitylamino)-5-aminouracil + hydrogenphosphate | cytoplasm | 3.1.3.- | - | -
Ferroxidase | 4 Fe2+ + 4 proton + O2 → 4 Fe3+ + 2 Water | cytoplasm | 1.16.3.1 | T1E_RS15050 | -
GTP cyclohydrolase II | GTP + 3 Water → 2,5-Diamino-6-hydroxy-4-(5-phosphoribosylamino)-pyrimidine + Formate + 2 proton + Diphosphate | cytoplasm | 3.5.4.25 | 1196325.3."3487_6.peg or 1196325.3.349_6.peg or 1196325.3.3493".peg | -
diaminohydroxyphosphoribosylaminopyrimidine deaminase | 2,5-Diamino-6-hydroxy-4-(5-phosphoribosylamino)-pyrimidine + Water + proton → 5-Amino-6-(5-phosphoribosylamino)uracil + Ammonium | cytoplasm | 3.5.4.26 | T1E_RS17905 and T1E_RS17905 | -
GTP diphosphokinase | ATP + GTP → AMP + Guanosine 3-diphosphate 5-triphosphate + proton | cytoplasm | 2.7.6.5 | T1E_RS18635 or T1E_RS20390 | -
5-Nucleotidase (dTMP) | Water + NMN → hydrogenphosphate + N-Ribosylnicotinamide | cytoplasm | 3.1.3.35, 3.1.3.5, 3.1.3.89 | T1E_RS01375 or T1E_RS17240 | -

Genes: 1196325.3.3485_2_5.peg, 1196325.3."3487_6.peg, 1196325.3.349_6.peg, 1196325.3.5706_6".peg, T1E_RS17905, T1E_RS15050, 1196325.3.5649_17_19.peg, T1E_RS24685, T1E_RS15180, 1196325.3.3493".peg, T1E_RS18635, T1E_RS20390, T1E_RS01375, T1E_RS17240, 1196325.3.3488_8.peg, 1196325.3."3486_10.peg, 1196325.3.469_10".peg

Subsystem: Vitamin B2 metabolism